Streptomycin biosynthesis in Rickettsia prowazekii str. GvV257
Subsystem of Path2Models BMID000000141746, a genome-scale metabolic model of Rickettsia prowazekii str. GvV257. It holds 2 reactions and 2 genes.
The model assigns no subsystems; reactions are grouped by the KEGG pathway of their KEGG reaction, so a group may be only a fragment of its pathway. Arrows are two-way because the pipeline did not curate directions.

1. 1D-myo-Inositol 3-phosphate phosphohydrolase, EC 3.1.3.25
   H2O + 1D-myo-inositol 3-phosphate(2-) <=> myo-inositol + phosphate  (intracellular)
   Genes: MA5_02525
   KEGG R01187

2. dTDP-6-deoxy-L-talose:NADP+ 4-oxidoreductase, EC 1.1.1.133, 1.1.1.134
   H(+) + dTDP-4-dehydro-6-deoxy-L-mannose(2-) + NADPH <=> NADP(+) + dTDP-6-deoxy-beta-L-mannose  (intracellular)
   Genes: MA5_02980
   KEGG R02776, R02777

Genes: MA5_02525, MA5_02980